One carbon pool by folate in [Eubacterium] sp. CAG:38 (metagenomic species pangenome msp_0048)
Subsystem of Gut microbiome atlas model msp_0048, a genome-scale metabolic model of [Eubacterium] sp. CAG:38 (metagenomic species pangenome msp_0048). It holds 17 reactions.
The model file names no subsystems; reactions are grouped by the subsystem or pathway that their identifiers have in BiGG, VMH, KEGG or MetaCyc, so a group may be only a fragment of its pathway.

1. 5,6,7,8-Tetrahydrofolate:NAD+ oxidoreductase (rxn00684), EC 1.5.1.3
   NADH + H+ + Dihydrofolate => NAD + Tetrahydrofolate  (cytosol)

2. Formate:tetrahydrofolate ligase (ADP-forming) (rxn00690), EC 3.5.4.9, 6.3.4.3
   ATP + Formate + Tetrahydrofolate => ADP + Phosphate + 10-Formyltetrahydrofolate  (cytosol)

3. 5,10-Methenyltetrahydrofolate 5-hydrolase(decyclizing) (rxn01211), EC 3.5.4.9, 6.3.4.3
   H2O + 5-10-Methenyltetrahydrofolate <=> H+ + 10-Formyltetrahydrofolate  (cytosol)

4. 10-Formyltetrahydrofolate:L-methionyl-tRNA N-formyltransferase (rxn06538), EC 2.1.2.9
   10-Formyltetrahydrofolate + L-Methionyl-tRNA => H+ + Tetrahydrofolate + N-Formylmethionyl-tRNA  (cytosol)

5. dihydrofolate reductase (rxn12649), EC 1.5.1.3
   2 NADP + Tetrahydrofolate => 2 NADPH + 2 H+ + Folate  (cytosol)

6. 5,6,7,8-Tetrahydrofolate:NAD+ oxidoreductase (rxn14120), EC 1.5.1.3
   2 NAD + Tetrahydrofolate <=> 2 NADH + 2 H+ + Folate  (cytosol)

7. 5,6,7,8-Tetrahydrofolate:NADP+ oxidoreductase (rxn00686), EC 1.5.1.3
   NADPH + H+ + Dihydrofolate => NADP + Tetrahydrofolate  (cytosol)

8. 5,10-methylenetetrahydrofolate:NADP+ oxidoreductase (rxn00907), EC 1.5.1.5
   NADP + 5-10-Methylenetetrahydrofolate <=> NADPH + 5-10-Methenyltetrahydrofolate  (cytosol)

9. S-Aminomethyldihydrolipoylprotein:(6S)-tetrahydrofolate (rxn01652), EC 2.1.2.10
   H2O + 5-10-Methenyltetrahydrofolate <=> H+ + 5-Formyltetrahydrofolate  (cytosol)

10. 5-Formyltetrahydrofolate cyclo-ligase (ADP-forming) (rxn01653), EC 6.3.3.2
   ATP + 5-Formyltetrahydrofolate => ADP + Phosphate + 5-10-Methenyltetrahydrofolate  (cytosol)

11. rxn03005, EC 2.1.2.2
   H2O + 5-10-Methenyltetrahydrofolate + GAR => 2 H+ + Tetrahydrofolate + N-Formyl-GAR  (cytosol)

12. 5-Formyltetrahydrofolate:L-glutamate N-formiminotransferase (rxn02283), EC 2.1.2.5
   L-Glutamate + 5-Formyltetrahydrofolate => H+ + Tetrahydrofolate + N-Formyl-L-glutamate  (cytosol)

13. 5-methyltetrahydrofolate:NADP+ oxidoreductase (rxn00910), EC 1.5.1.20, 1.7.99.5
   NADPH + H+ + 5-10-Methylenetetrahydrofolate => NADP + 5-Methyltetrahydrofolate  (cytosol)

14. Dihydrofolate:NAD+ oxidoreductase (rxn01601), EC 1.5.1.3
   NAD + Dihydrofolate => NADH + H+ + Folate  (cytosol)

15. Dihydrofolate:NADP+ oxidoreductase (rxn01602), EC 1.5.1.3
   NADP + Dihydrofolate => NADPH + H+ + Folate  (cytosol)

16. 5-Formiminotetrahydrofolate ammonia-lyase (cyclizing) (rxn01654), EC 4.3.1.4
   2 H+ + 5-Formiminotetrahydrofolate => NH3 + 5-10-Methenyltetrahydrofolate  (cytosol)

17. 5-methyltetrahydrofolate:NAD+ oxidoreductase (rxn04954), EC 1.5.1.20
   NADH + H+ + 5-10-Methylenetetrahydrofolate => NAD + 5-Methyltetrahydrofolate  (cytosol)